One subsystem of ModelinRefCondition_4ppcys (SystemsBioinformatics/cbmpy), a genome-scale metabolic model of an organism or community that the file does not name: 30 reactions.
The model file names no subsystems; reactions are grouped by the subsystem or pathway that their identifiers have in BiGG, VMH, KEGG or MetaCyc, so a group may be only a fragment of its pathway.

reaction | equation | compartment | EC | gene rule | PMID
stearoyl-CoA desaturase (delta-9 desaturase) | 2 H+ + O2 + Octadecanoyl-ACP (n-C18_0ACP) + 2 Reduced ferredoxin -> 2 H2O + cis-octadec-9-enoyl-[acyl-carrier protein] (n-C18_1) + 2 Oxidized ferredoxin | cytosol | - | - | -
glycerol-3-phosphate acyltransferase (C18_1) | cis-octadec-9-enoyl-[acyl-carrier protein] (n-C18_1) + Glycerol 3-phosphate -> acyl carrier protein + 1-octadec-9-enoyl-sn-glycerol 3-phosphate | cytosol | - | - | -
1-octadec-enoyl-sn-glycerol 3-phosphate O-acyltransferase (n-C18_1) | 1-octadec-9-enoyl-sn-glycerol 3-phosphate + cis-octadec-9-enoyl-[acyl-carrier protein] (n-C18_1) -> acyl carrier protein + 1,2-dioctadec-9-enoyl-sn-glycerol 3-phosphate | cytosol | - | - | -
CDP-diacylglycerol synthetase (n-C18_1) | H+ + 1,2-dioctadec-9-enoyl-sn-glycerol 3-phosphate + CTP -> Diphosphate + CDP-1,2-dioctadec-9-enoylglycerol | cytosol | - | - | -
Phosphatidylglycerol synthase (n-C18_1) | CDP-1,2-dioctadec-9-enoylglycerol + Glycerol 3-phosphate -> H+ + CMP + Phosphatidylglycerophosphate (dioctadec-9-enoyl, n-C18_1) | cytosol | - | - | -
phosphatidylglycerol phosphate phosphatase (n-C18_1) | H2O + Phosphatidylglycerophosphate (dioctadec-9-enoyl, n-C18_1) -> Phosphate + Phosphatidylglycerol (dioctadec-9-enoyl, n-C18_1) | cytosol | - | - | -
stearoyl-CoA desaturase (delta-12 desaturase) | 2 H+ + O2 + cis-octadec-9-enoyl-[acyl-carrier protein] (n-C18_1) + 2 Reduced ferredoxin -> 2 H2O + linoleoyl-ACP (n-C18_2ACP) + 2 Oxidized ferredoxin | cytosol | - | - | -
stearoyl-CoA desaturase (delta-6 desaturase) | 2 H+ + O2 + linoleoyl-ACP (n-C18_2ACP) + 2 Reduced ferredoxin -> 2 H2O + G-linolenoilACP + 2 Oxidized ferredoxin | cytosol | - | - | -
1-octadec-enoyl-sn-glycerol 3-phosphate O-acyltransferase (n-C18_3) | 1-octadec-6-9-12trienoyl-sn-glycerol 3-phosphate + G-linolenoilACP -> acyl carrier protein + 1,2-dioctadec-6-9-12-trienoyl-sn-glycerol 3-phosphate | cytosol | - | - | -
CDP-diacylglycerol synthetase (n-C18_3) | H+ + 1,2-dioctadec-6-9-12-trienoyl-sn-glycerol 3-phosphate + CTP -> Diphosphate + CDP-1,2-dioctadec-6-9-12-trienoylglycerol | cytosol | - | - | -
Phosphatidylglycerol synthase (n-C18_3) | CDP-1,2-dioctadec-6-9-12-trienoylglycerol + Glycerol 3-phosphate -> H+ + CMP + Phosphatidylglycerophosphate (dioctadec-6-9-12-trienoyl, n-C18_3) | cytosol | - | - | -
phosphatidylglycerol phosphate phosphatase (n-C18_3) | H2O + Phosphatidylglycerophosphate (dioctadec-6-9-12-trienoyl, n-C18_3) -> Phosphate + Phosphatidylglycerol (dioctadec-6-9-12-trienoyl, n-C18_3) | cytosol | - | - | -
glycerol-3-phosphate acyltransferase (C18_4) | G-linolenoilACP + Glycerol 3-phosphate -> acyl carrier protein + 1-octadec-6-9-12trienoyl-sn-glycerol 3-phosphate | cytosol | - | - | -
1-octadec-enoyl-sn-glycerol 3-phosphate O-acyltransferase (n-C18_2) | 1-octadec-9-12-dienoyl-sn-glycerol 3-phosphate + linoleoyl-ACP (n-C18_2ACP) -> acyl carrier protein + 1,2-dioctadec-9-12-dienoyl-sn-glycerol 3-phosphate | cytosol | - | - | -
CDP-diacylglycerol synthetase (n-C18_2) | H+ + 1,2-dioctadec-9-12-dienoyl-sn-glycerol 3-phosphate + CTP -> Diphosphate + CDP-1,2-dioctadec-9-12-dienoylglycerol | cytosol | - | - | -
Phosphatidylglycerol synthase (n-C18_2) | CDP-1,2-dioctadec-9-12-dienoylglycerol + Glycerol 3-phosphate -> H+ + CMP + Phosphatidylglycerophosphate (dioctadec-9-12-dienoyl, n-C18_2) | cytosol | - | - | -
phosphatidylglycerol phosphate phosphatase (n-C18_2) | H2O + Phosphatidylglycerophosphate (dioctadec-9-12-dienoyl, n-C18_2) -> Phosphate + Phosphatidylglycerol (dioctadec-9-12-dienoyl, n-C18_2) | cytosol | - | - | -
stearoyl-CoA desaturase (delta-15 desaturase) | 2 H+ + O2 + linoleoyl-ACP (n-C18_2ACP) + 2 Reduced ferredoxin -> 2 H2O + 2 Oxidized ferredoxin + A-lineloyl-ACP (n-C18_3ACP) | cytosol | - | - | -
glycerol-3-phosphate acyltransferase (C18_3) | A-lineloyl-ACP (n-C18_3ACP) + Glycerol 3-phosphate -> acyl carrier protein + 1-octadec-9-12-15-trienoyl-sn-glycerol 3-phosphate | cytosol | - | - | -
1-octadec-enoyl-sn-glycerol 3-phosphate O-acyltransferase (n-C18_3) | A-lineloyl-ACP (n-C18_3ACP) + 1-octadec-9-12-15-trienoyl-sn-glycerol 3-phosphate -> acyl carrier protein + 1,2-dioctadec-9-12-15-trienoyl-sn-glycerol 3-phosphate | cytosol | - | - | -
CDP-diacylglycerol synthetase (n-C18_3) | H+ + 1,2-dioctadec-9-12-15-trienoyl-sn-glycerol 3-phosphate + CTP -> Diphosphate + CDP-1,2-dioctadec-9-12-15-trienoylglycerol | cytosol | - | - | -
Phosphatidylglycerol synthase (n-C18_3) | CDP-1,2-dioctadec-9-12-15-trienoylglycerol + Glycerol 3-phosphate -> H+ + CMP + Phosphatidylglycerophosphate (dioctadec-9-12-15-trienoyl, n-C18_3) | cytosol | - | - | -
phosphatidylglycerol phosphate phosphatase (n-C18_3) | H2O + Phosphatidylglycerophosphate (dioctadec-9-12-15-trienoyl, n-C18_3) -> Phosphate + Phosphatidylglycerol (dioctadec-9-12-15-trienoyl, n-C18_3) | cytosol | - | - | -
stearoyl-CoA desaturase (delta-6 desaturase) | 2 H+ + O2 + 2 Reduced ferredoxin + A-lineloyl-ACP (n-C18_3ACP) -> 2 H2O + OctadecatetraenoilACP + 2 Oxidized ferredoxin | cytosol | - | - | -
glycerol-3-phosphate acyltransferase (C18_3) | OctadecatetraenoilACP + Glycerol 3-phosphate -> acyl carrier protein + 1-octadec-6-9-12-15-tetraenoyl-sn-glycerol 3-phosphate | cytosol | - | - | -
1-octadec-enoyl-sn-glycerol 3-phosphate O-acyltransferase (n-C18_4) | 1-octadec-6-9-12-15-tetraenoyl-sn-glycerol 3-phosphate + OctadecatetraenoilACP -> acyl carrier protein + 1,2-dioctadec-6-9-12-15-tetraenoyl-sn-glycerol 3-phosphate | cytosol | - | - | -
CDP-diacylglycerol synthetase (n-C18_4) | H+ + 1,2-dioctadec-6-9-12-15-tetraenoyl-sn-glycerol 3-phosphate + CTP -> Diphosphate + CDP-1,2-dioctadec-6-9-12-15-tetraenoylglycerol | cytosol | - | - | -
Phosphatidylglycerol synthase (n-C18_4) | CDP-1,2-dioctadec-6-9-12-15-tetraenoylglycerol + Glycerol 3-phosphate -> H+ + CMP + Phosphatidylglycerophosphate (dioctadec-6-9-12-15-tetraenoyl, n-C18_4) | cytosol | - | - | -
phosphatidylglycerol phosphate phosphatase (n-C18_4) | H2O + Phosphatidylglycerophosphate (dioctadec-6-9-12-15-tetraenoyl, n-C18_4) -> Phosphate + Phosphatidylglycerol (dioctadec-6-9-12-15-tetraenoyl, n-C18_4) | cytosol | - | - | -
glycerol-3-phosphate acyltransferase (C18_2) | linoleoyl-ACP (n-C18_2ACP) + Glycerol 3-phosphate -> acyl carrier protein + 1-octadec-9-12-dienoyl-sn-glycerol 3-phosphate | cytosol | - | - | -

Subsystem: Fatty acid biosynthesis